2-aminoethylphosphonate degradation I in an organism or community that the file does not name
Subsystem of GCA_013009555.1 (dienerlab/2026_strain_course), a genome-scale metabolic model of an organism or community that the file does not name. It holds 4 reactions and 2 genes.

1. butanal:NAD+ oxidoreductase (CoA-acylating) (rxn00869_c0), EC 1.2.1.10
   NAD + CoA + Butanal <-> H+ + NADH + Butyryl-CoA  (cytosol)

2. (2-Aminoethyl)phosphonate:pyruvate aminotransferase (rxn02900_c0), EC 2.6.1.37
   Pyruvate + Ciliatine <-> L-Alanine + Phosphonoacetaldehyde  (cytosol)
   Genes: CP046176_1_1837

3. 2-Phosphonoacetaldehyde phosphonohydrolase (rxn00537_c0), EC 3.11.1.1
   H2O + Phosphonoacetaldehyde -> H+ + Phosphate + Acetaldehyde  (cytosol)
   Genes: CP046176_1_1838

4. acetaldehyde:NAD+ oxidoreductase (CoA-acetylating) (rxn00171_c0), EC 1.2.1.10
   NAD + CoA + Acetaldehyde <-> H+ + NADH + Acetyl-CoA  (cytosol)

Genes: CP046176_1_1838, CP046176_1_1837